AGORA2 Escherichia coli LCT EC106: Nitrogen metabolism
Organism: Escherichia coli LCT EC106
4 reactions and 4 genes.

reaction | equation | compartment | EC | gene rule | PMID
HAMNOR: NADH:hydroxylamine oxidoreductase | Water + Nicotinamide adenine dinucleotide + Ammonium ⇌ 2 proton + Hydroxylamine + Nicotinamide adenine dinucleotide - reduced | cytosol | - | WP_000458843.1 or UW5_RS0119855 | -
NODOx: nitric oxide dioxygenase | Nicotinamide adenine dinucleotide - reduced + 2 Nitric oxide + 2 O2 → proton + Nicotinamide adenine dinucleotide + 2 Nitrate | cytosol | 1.14.12.17 | 1163386.3.543_88.peg | -
NODOy: nitric oxide dioxygenase | Nicotinamide adenine dinucleotide phosphate - reduced + 2 Nitric oxide + 2 O2 → proton + Nicotinamide adenine dinucleotide phosphate + 2 Nitrate | cytosol | 1.14.12.17 | 1163386.3.543_88.peg | -
UGLYCH: Ureidoglycolate hydrolase | Water + 2 proton + (-)-Ureidoglycolate → Carbon dioxide + glyoxylate + 2 Ammonium | cytosol | 3.5.3.19 | UW5_RS0100635 | -